Amino acid metabolism: Valine, Leucine and Isoleucine biosynthesis in an organism or community that the file does not name
Subsystem of SRR9274808.asm1 (Gibbons-Lab/2021_microbiome_course_data), a genome-scale metabolic model of an organism or community that the file does not name. It holds 3 reactions and 3 genes.
The model file names no subsystems; reactions are grouped by the subsystem or pathway that their identifiers have in BiGG, VMH, KEGG or MetaCyc, so a group may be only a fragment of its pathway.

1. Acetolactate synthase (step 2)
   2-(alpha-Hydroxyethyl)thiamine diphosphate + Pyruvate -> (S)-2-Acetolactate + Thiamine diphosphate  (cytosol)
   Genes: k141_16_36 or k141_16_37

2. Ketol-acid reductoisomerase
   (S)-2-Aceto-2-hydroxybutanoate -> (R)-3-Hydroxy-3-methyl-2-oxopentanoate  (cytosol)
   Genes: k141_51_86

3. Ketol-acid reductoisomerase, (R)-2,3-Dihydroxy-3-methylpentanoate forming
   (R)-3-Hydroxy-3-methyl-2-oxopentanoate + H+ + NADPH -> (R)-2,3-Dihydroxy-3-methylpentanoate + NADP+  (cytosol)
   Genes: k141_51_86

Genes: k141_16_36, k141_16_37, k141_51_86